Rectum.out.p_ctg.gfa.seq.fa.len.linear.fa.bin.1271 (ParkinsonLab/ChickenGIT_modeling): fatty acid biosynthesis initiation I
Organism: an organism or community that the file does not name
9 reactions and 4 genes.

- H+ + Octanoyl-ACP + Malonyl-acyl-carrierprotein- -> CO2 + 3-oxodecanoyl-acp + ACP in the cytosol. Octanoyl-[acyl-carrier protein]:malonyl-[acyl-carrier-protein] C-acyltransferase (decarboxylating) (EC 2.3.1.179, 2.3.1.41), encoded by sequence_1_449781_450443 or sequence_1_450465_451688 or sequence_1_931635_930046.
- Acetyl-CoA + ACP <-> CoA + Acetyl-ACP in the cytosol. acetyl-CoA:[acyl-carrier-protein] S-acetyltransferase (EC 2.3.1.85, 2.3.1.86), encoded by sequence_1_449781_450443 or sequence_1_931635_930046.
- H+ + Malonyl-acyl-carrierprotein- + Acetyl-ACP -> CO2 + Acetoacetyl-ACP + ACP in the cytosol. Acyl-[acyl-carrier-protein]:malonyl-[acyl-carrier-protein] C-acyltransferase (decarboxylating) (EC 2.3.1.179, 2.3.1.41), encoded by sequence_1_449781_450443 or sequence_1_450465_451688 or sequence_1_931635_930046.
- Malonyl-CoA + ACP -> CoA + Malonyl-acyl-carrierprotein- in the cytosol. Malonyl-CoA:[acyl-carrier-protein] S-malonyltransferase (EC 2.3.1.39), encoded by sequence_1_448756_449673 or sequence_1_449781_450443 or sequence_1_931635_930046.
- H+ + Myristoyl-ACP + Malonyl-acyl-carrierprotein- -> CO2 + 3-oxohexadecanoyl-acp + ACP in the cytosol. Tetradecanoyl-[acyl-carrier protein]:malonyl-[acyl-carrier-protein] C-acyltransferase (decarboxylating) (EC 2.3.1.179, 2.3.1.41), encoded by sequence_1_449781_450443 or sequence_1_450465_451688 or sequence_1_931635_930046.
- H+ + Dodecanoyl-ACP + Malonyl-acyl-carrierprotein- -> CO2 + 3-oxotetradecanoyl-acp + ACP in the cytosol. dodecanoyl-[acyl-carrier-protein]:malonyl-[acyl-carrier-protein] C-acyltransferase (decarboxylating) (EC 2.3.1.179, 2.3.1.41), encoded by sequence_1_449781_450443 or sequence_1_450465_451688 or sequence_1_931635_930046.
- H+ + Butyryl-ACP + Malonyl-acyl-carrierprotein- -> CO2 + 3-Oxohexanoyl-[acp] + ACP in the cytosol. butyryl-[acyl-carrier protein]:malonyl-[acyl-carrier-protein] C-acyltransferase (decarboxylating) (EC 2.3.1.179, 2.3.1.41), encoded by sequence_1_449781_450443 or sequence_1_450465_451688 or sequence_1_931635_930046.
- H+ + Decanoyl-ACP + Malonyl-acyl-carrierprotein- -> CO2 + 3-oxododecanoyl-acp + ACP in the cytosol. Decanoyl-[acyl-carrier protein]:malonyl-[acyl-carrier-protein] C-acyltransferase (decarboxylating) (EC 2.3.1.179, 2.3.1.41), encoded by sequence_1_449781_450443 or sequence_1_450465_451688 or sequence_1_931635_930046.
- H+ + Hexanoyl-ACP + Malonyl-acyl-carrierprotein- -> CO2 + 3-oxooctanoyl-acp + ACP in the cytosol. hexanoyl-[acyl-carrier protein]:malonyl-[acyl-carrier-protein] C-acyltransferase (decarboxylating) (EC 2.3.1.179, 2.3.1.41), encoded by sequence_1_449781_450443 or sequence_1_450465_451688 or sequence_1_931635_930046.

Genes: sequence_1_449781_450443, sequence_1_450465_451688, sequence_1_931635_930046, sequence_1_448756_449673